Threonine and Homoserine Biosynthesis in Shewanella pealeana ATCC 700345
Subsystem of Shewanella_pealeana_ATCC_700345_SEED_model (yw595/SEED), a genome-scale metabolic model of Shewanella pealeana ATCC 700345. It holds 4 reactions and 5 genes.

1. L-Homoserine:NAD+ oxidoreductase (rxn01301), EC 1.1.1.3
   NAD + L-Homoserine ⇌ NADH + H+ + L-Aspartate4-semialdehyde  (cytosol)
   Genes: (peg.1108) or (peg.581)

2. O-Phospho-L-homoserine phospho-lyase (adding water) (rxn01069), EC 4.2.99.2
   H2O + O-Phospho-L-homoserine → Phosphate + H+ + L-Threonine  (cytosol)
   Genes: peg.1110

3. ATP:L-aspartate 4-phosphotransferase (rxn00337), EC 2.7.2.4
   ATP + L-Aspartate + H+ ⇌ ADP + 4-Phospho-L-aspartate  (cytosol)
   Genes: (peg.1108) or (peg.581) or (peg.764)

4. L-Aspartate-4-semialdehyde:NADP+ oxidoreductase (phosphorylating) (rxn01643), EC 1.2.1.11
   NADPH + 4-Phospho-L-aspartate → NADP + Phosphate + L-Aspartate4-semialdehyde  (cytosol)
   Genes: peg.1678